Organism: Homo sapiens
Category: Metabolite Pathway / Metabolic

Summary
A triglyceride (TG, triacylglycerol, TAG, or triacylglyceride) is an ester derived from glycerol and three fatty acids. Triglycerides are the main constituents of body fat in humans and other animals, as well as vegetable fat. They are also present in the blood to enable the bidirectional transference of adipose fat and blood glucose from the liver, and are a major component of human skin oils. (Wikipedia) De novo biosynthesis of triglycerides is also known as the phosphatidic acid pathway, and it is mainly associated with the liver and adipose tissue. All membrane-localized enzymes are coloured dark green in the image. First, dihydroxyacetone phosphate (or glycerone phosphate) from glycolysis is used by the cytosolic enzyme glycerol-3-phosphate dehydrogenase [NAD(+)] to synthesize sn-glycerol 3-phosphate. Second, the mitochondrial outer membrane enzyme glycerol-3-phosphate acyltransferase esterifies an acyl-group to the sn-1 position of sn-glycerol 3-phosphate to form 1-acyl-sn-glycerol 3-phosphate (lysophosphatidic acid or LPA). The next three steps are localized to the endoplasmic reticulum membrane. The enzyme 1-acyl-sn-glycerol-3-phosphate acyltransferase converts LPA into phosphatidic acid (1,2-diacyl-sn-glycerol 3-phosphate) by esterifying an acyl-group to the sn-2 position of the glycerol backbone. Next, magnesium-dependent phosphatidate phosphatase catalyzes the conversion of phosphatidic acid into diacylglycerol. Last, the enzyme diacylglycerol O-acyltransferase synthesizes triacylglycerol from diacylglycerol and a fatty acyl-CoA.

Proteins
Glycerol-3-phosphate acyltransferase 1, mitochondrial (GPAM, Q9HCL2); Glycerol-3-phosphate dehydrogenase [NAD(+)], cytoplasmic (GPD1, P21695); 1-acyl-sn-glycerol-3-phosphate acyltransferase alpha (AGPAT1, Q99943); Diacylglycerol O-acyltransferase 1 (DGAT1, O75907); Phosphatidate phosphatase LPIN1 (LPIN1, Q14693)

Metabolites
Coenzyme A; DG(14:1(9Z)/18:3(9Z,12Z,15Z)/0:0); Dihydroxyacetone phosphate; Eicosatetraenoyl-CoA; Glycerol 3-phosphate; Hydrogen Ion; LPA(14:1(9Z)/0:0); Myristoleoyl-CoA; NAD; NADH; PA(14:1(9Z)/18:3(9Z,12Z,15Z)); Phosphate; TG(14:1(9Z)/18:3(9Z,12Z,15Z)/20:4(8Z,11Z,14Z,17Z)); Water; alpha-Linolenoyl-CoA

Reactions
1. NADH + Dihydroxyacetone phosphate + Hydrogen Ion => NAD + Glycerol 3-phosphate; catalyst: Glycerol-3-phosphate dehydrogenase [NAD(+)], cytoplasmic (GPD1)
2. Myristoleoyl-CoA + Glycerol 3-phosphate => Coenzyme A + LPA(14:1(9Z)/0:0); catalyst: Glycerol-3-phosphate acyltransferase 1, mitochondrial (GPAM)
3. alpha-Linolenoyl-CoA + LPA(14:1(9Z)/0:0) => Coenzyme A + PA(14:1(9Z)/18:3(9Z,12Z,15Z)); catalyst: 1-acyl-sn-glycerol-3-phosphate acyltransferase alpha (AGPAT1)
4. Water + PA(14:1(9Z)/18:3(9Z,12Z,15Z)) => DG(14:1(9Z)/18:3(9Z,12Z,15Z)/0:0) + Phosphate; catalyst: Phosphatidate phosphatase LPIN1 (LPIN1)
5. DG(14:1(9Z)/18:3(9Z,12Z,15Z)/0:0) + Eicosatetraenoyl-CoA => TG(14:1(9Z)/18:3(9Z,12Z,15Z)/20:4(8Z,11Z,14Z,17Z)) + Coenzyme A; catalyst: Diacylglycerol O-acyltransferase 1 (DGAT1)

Linked pathways
Glycolysis via Dihydroxyacetone phosphate

References
PMID 18238778, PMID 21873652, PMID 16214399, PMID 8944226, PMID 24549054, PMID 7772607, PMID 14702039, PMID 17974005

Pathway: De Novo Triacylglycerol Biosynthesis TG(14:1(9Z)/18:3(9Z,12Z,15Z)/20:4(8Z,11Z,14Z,17Z)) (SMP0021076, PW021951)